One subsystem of EMBL GEMs Merdibacter massiliensis Marseille P3254, a genome-scale metabolic model of Merdibacter massiliensis Marseille P3254: 3 reactions and 3 genes.
The model file names no subsystems; reactions are grouped by the subsystem or pathway that their identifiers have in BiGG, VMH, KEGG or MetaCyc, so a group may be only a fragment of its pathway.

- 2 H+ + 2 Nitric oxide + 2 Rubredoxin reduced => H2O + Nitrous oxide + 2 Rubredoxin oxidized in the cytosol. Nitric oxide reductase (rubredoxin), encoded by (WP_075876538.1 and WP_075877836.1) or (WP_075877836.1 and WP_083662601.1).
- 3 Ubiquinol-8 [cytosol] + 2 H+ [periplasm] + Nitrite [periplasm] => 3 Ubiquinone-8 [cytosol] + 2 H2O [periplasm] + Ammonium [periplasm]. Nitrite Reductase (Ubiquinole-8, periplasm), no gene assigned.
- 3 Menaquinol 8 [cytosol] + 2 H+ [periplasm] + Nitrite [periplasm] => 3 Menaquinone 8 [cytosol] + 2 H2O [periplasm] + Ammonium [periplasm]. Nitrite Reductase (Menaquinole-8, periplasm), no gene assigned.

Genes: WP_075876538.1, WP_075877836.1, WP_083662601.1

Subsystem: Nitrogen metabolism